Streptomycin biosynthesis - Cupriavidus sp. KK10
KEGG pathway cuk00521
Organism: Cupriavidus sp. KK10 (Prokaryotes > Bacteria > Betaproteobacteria > Cupriavidus)
Projected from a reference pathway through KEGG orthologs, so not all of it need apply to this organism.
Class: Metabolism > Biosynthesis of other secondary metabolites

Streptomycin is an aminocyclitol-aminoglycoside antibiotic produced by Streptomyces griseus. Streptomycin consists of aminocyclitol (streptidine), 6-deoxyhexose (streptose), and N-methyl-L-glucosamine moieties, which are formed by independent biosynthetic pathways. All of the moieties are derived from D-glucose. The streptidine moiety is synthesized via myo-inositol, which is then oxidized at C-1 and transaminated to give scyllo-inosamine. After phosphorylation, the compound is transamidinated by arginine. The same procedure is repeated at the C-3 position. The streptose moiety is made from D-glucose via a dTDP-glucose pathway. The exact biosynthetic route for the N-methyl-L-glucosamine moiety is unknown, though the biosynthetic gene cluster have been proposed.

## dTDP-L-Rha biosynthesis, Glc-1P => dTDP-L-Rha (module M00793, complete in this genome)
(1) D-Glucose 1-phosphate => dTDP-glucose. dTTP + D-Glucose 1-phosphate <=> Diphosphate + dTDP-glucose (R02328, EC 2.7.7.24). Catalysed by glucose-1-phosphate thymidylyltransferase: rfbA (KB879_26740).
(2) dTDP-glucose => dTDP-4-oxo-6-deoxy-D-glucose. dTDP-glucose <=> dTDP-4-oxo-6-deoxy-D-glucose + H2O (R06513, EC 4.2.1.46). Catalysed by dTDP-glucose 4,6-dehydratase: rfbB (KB879_26750).
(3) dTDP-4-oxo-6-deoxy-D-glucose <=> dTDP-4-dehydro-beta-L-rhamnose (R06514, EC 5.1.3.13). Catalysed by dTDP-4-dehydrorhamnose 3,5-epimerase: KB879_26690, rfbC (KB879_26735).
(4) dTDP-4-dehydro-beta-L-rhamnose => dTDP-L-rhamnose. dTDP-L-rhamnose + NADP+ <=> dTDP-4-dehydro-beta-L-rhamnose + NADPH + H+ (R02777, EC 1.1.1.133). Catalysed by dTDP-4-dehydrorhamnose reductase: rfbD (KB879_26745).

## Further reactions
- D-Glucose 1-phosphate <=> D-Glucose 6-phosphate (R08639, EC 5.4.2.2). Catalysed by phosphomannomutase / phosphoglucomutase: KB879_26590.
- 1D-myo-Inositol 3-phosphate => myo-Inositol. 1D-myo-Inositol 3-phosphate + H2O <=> myo-Inositol + Orthophosphate (R01187, EC 3.1.3.25). Catalysed by myo-inositol-1(or 4)-monophosphatase: KB879_06370.
- D-Glucose => D-Glucose 6-phosphate. ATP + D-Glucose <=> ADP + D-Glucose 6-phosphate (R00299, EC 2.7.1.2). Catalysed by glucokinase: glk (KB879_17715).

## Modules complete in this genome
- dTDP-L-Rha biosynthesis, Glc-1P => dTDP-L-Rha (M00793)
